Vitamins and Cofactor Biosynthesis in Thiobacimonas profunda JLT2016
Subsystem of EMBL GEMs Thiobacimonas profunda JLT2016, a genome-scale metabolic model of Thiobacimonas profunda JLT2016. It holds 5 reactions and 5 genes.
The model file names no subsystems; reactions are grouped by the subsystem or pathway that their identifiers have in BiGG, VMH, KEGG or MetaCyc, so a group may be only a fragment of its pathway.

1. Acyl Carrier Protein Synthase (ACPS), EC 3.6.1.-
   CoA + H2O → 2 H+ + Pantetheine 4'-phosphate + Adenosine 3',5'-bisphosphate  (cytosol)
   Genes: WP_076625308.1

2. Oxygen Independent coproporphyrinogen-III oxidase (CPPPGOAN2)
   2 S-Adenosyl-L-methionine + Coproporphyrinogen III + 2 NADPH + 2 Ferredoxin (oxidized form 4:2) → 2 CO2 + 2 5'-Deoxyadenosine + 2 H+ + 2 L-Methionine + 2 NADP+ + Protoporphyrinogen IX + 2 Ferredoxin (reduced form 4:2)  (cytosol)
   Genes: WP_076622958.1

3. Protoporphyrinogen oxidase (anaerobic, menaquinone) (PPPGO2)
   3 Menaquinone 8 + Protoporphyrinogen IX → 3 Menaquinol 8 + Protoporphyrin  (cytosol)
   Genes: WP_076622087.1

4. 5,10-methylenetetrahydrofolate reductase (FADH2) (MTHFR), EC 1.7.99.5
   FADH2 + H+ + 5,10-Methylenetetrahydrofolate → 5-Methyltetrahydrofolate + FAD  (cytosol)
   Genes: WP_076624712.1

5. Phosphopantothenate-cysteine ligase (PPNCL), EC 6.3.2.5
   D-4'-Phosphopantothenate + CTP + L-Cysteine → N-((R)-4-Phosphopantothenoyl)-L-cysteine + CDP + H+ + Phosphate  (cytosol)
   Genes: WP_076623384.1

Genes: WP_076625308.1, WP_076622958.1, WP_076624712.1, WP_076623384.1, WP_076622087.1